Biosynthesis of type II polyketide backbone in Clostridium baratii str. Sullivan
Subsystem of 1415775.6 (emmamglass/Bacterial_Pathogens_GENRE_Database), a genome-scale metabolic model of Clostridium baratii str. Sullivan. It holds 7 reactions and 1 gene.
The model file names no subsystems; reactions are grouped by the subsystem or pathway that their identifiers have in BiGG, VMH, KEGG or MetaCyc, so a group may be only a fragment of its pathway.
Gene identifiers with a prefix, such as spun:BFF78_19345, appear to be sequence matches in KEGG and can belong to other species.

1. rxn07135 (rxn07135_c), EC 2.3.1.-
   9 Malonyl-CoA + Butyryl-CoA ⇌ 3,5,7,9,11,13,15,17,19-Nonaoxo-docosanoyl-[acp] + 9 CoA + 9 CO2  (cytosol)
   Genes: spun:BFF78_19345

2. rxn07125 (rxn07125_c), EC 2.3.1.-
   Acetyl-CoA + 7 Malonyl-CoA ⇌ 3,5,7,9,11,13,15-Heptaoxo-hexadecanoyl-[acp] + 7 CoA + 7 CO2  (cytosol)
   Genes: spun:BFF78_19345

3. R09259 (rxn16119_c)
   3,5,7,9,11,13,15-Heptaoxo-hexadecanoyl-[acp] ⇌ 7,9,12-Octaketide intermediate 1  (cytosol)
   Genes: spun:BFF78_19345

4. R09258 (rxn16118_c), EC 2.3.1.-
   8 H+ + 8 Malonyl-CoA + ACP ⇌ 8 CoA + 8 CO2 + 3,5,7,9,11,13,15-Heptaoxo-hexadecanoyl-[acp]  (cytosol)
   Genes: spun:BFF78_19345

5. rxn07127 (rxn07127_c), EC 2.3.1.-
   7 Malonyl-CoA + Butyryl-CoA ⇌ 3,5,7,9,11,13,15-Heptaoxo-octadecanoyl-[acp] + 7 CoA + 7 CO2  (cytosol)
   Genes: spun:BFF78_19345

6. rxn07133 (rxn07133_c), EC 2.3.1.-
   Acetyl-CoA + 9 Malonyl-CoA ⇌ 3,5,7,9,11,13,15,17,19-Nonaoxo-eicosanoyl-[acp] + 9 CoA + 9 CO2  (cytosol)
   Genes: spun:BFF78_19345

7. rxn07134 (rxn07134_c), EC 2.3.1.-
   9 Malonyl-CoA + Propionyl-CoA ⇌ 3,5,7,9,11,13,15,17,19-Nonaoxo-henicosanoyl-[acp] + 9 CoA + 9 CO2  (cytosol)
   Genes: spun:BFF78_19345